Path2Models BMID000000142842: Ubiquinone and other terpenoid-quinone biosynthesis
Organism: Thiocystis violascens (strain ATCC 17096 / DSM 198 / 6111)
27 reactions and 20 genes.
The model assigns no subsystems; reactions are grouped by the KEGG pathway of their KEGG reaction, so a group may be only a fragment of its pathway. Arrows are two-way because the pipeline did not curate directions.

1. 2-succinyl-6-hydroxy-2,4-cyclohexadiene-1-carboxylate synthase, EC 4.2.99.20
   (1R,6R)-2-(3-carboxylatopropanoyl)-6-hydroxycyclohexa-2,4-diene-1-carboxylate + pyruvate ⇌ 2-succinyl-5-enolpyruvyl-6-hydroxy-3-cyclohexene-1-carboxylate  (intracellular)
   Genes: Thivi_4014

2. 2-succinyl-5-enolpyruvyl-6-hydroxy-3-cyclohexene-1-carboxylate synthase, EC 2.2.1.9
   H(+) + 2-oxoglutarate + isochorismate(2-) ⇌ CO(2) + 2-succinyl-5-enolpyruvyl-6-hydroxy-3-cyclohexene-1-carboxylate  (intracellular)
   Genes: Thivi_3155

3. 4-hydroxy-3-polyprenylbenzoate carboxy-lyase, EC 4.1.1.-
   H(+) + 4-Hydroxy-3-polyprenylbenzoate ⇌ CO(2) + 2-Polyprenylphenol  (intracellular)
   Genes: Thivi_3617 or Thivi_3866

4. 2-polyprenylphenol,NADPH:oxygen oxidoreductase (6-hydroxylating)
   H2O + NADP(+) + 2-Polyprenyl-6-hydroxyphenol ⇌ H(+) + dioxygen + 2-Polyprenylphenol + NADPH  (intracellular)
   Genes: Thivi_1730

5. R04987, EC 1.14.13.-
   3-(all-trans-octaprenyl)benzene-1,2-diol + H2O + NADP(+) ⇌ H(+) + 2-octaprenylphenol + dioxygen + NADPH  (intracellular)
   Genes: Thivi_1730

6. 3-octaprenyl-4-hydroxybenzoate carboxy-lyase, EC 4.1.1.-
   H(+) + 4-hydroxy-3-octaprenylbenzoate ⇌ CO(2) + 2-octaprenylphenol  (intracellular)
   Genes: Thivi_3617 or Thivi_3866

7. all-trans-polyprenyl diphosphate:1,4-dihydroxy-2-naphthoate polyprenyltransferase, EC 2.5.1.74
   1,4-dihydroxy-2-naphthoate + all-trans-Octaprenyl diphosphate ⇌ diphosphate(3-) + CO(2) + 2-Demethylmenaquinone  (intracellular)
   Genes: Thivi_2436

8. S-adenosyl-L-methione:demethylmenaquinone methyltransferase, EC 2.1.1.163
   H(+) + S-adenosyl-L-homocysteine + Menaquinone ⇌ S-adenosyl-L-methionine + 2-Demethylmenaquinone  (intracellular)
   Genes: Thivi_1732 or Thivi_2246

9. S-adenosyl-L-methionine:3-polyprenylcatechol 1-O-methyltransferase, EC 2.1.1.222
   H(+) + S-adenosyl-L-homocysteine + 2-Polyprenyl-6-methoxyphenol ⇌ S-adenosyl-L-methionine + 2-Polyprenyl-6-hydroxyphenol  (intracellular)
   Genes: Thivi_0754 or Thivi_1029

10. S-adenosyl-L-methionine:3-(all-trans-octaprenyl)benzene-1,2-diol 2-O-methyltransferase, EC 2.1.1.222, 2.1.1.64
   H(+) + 2-methoxy-6-(all-trans-octaprenyl)phenol + S-adenosyl-L-homocysteine ⇌ S-adenosyl-L-methionine + 3-(all-trans-octaprenyl)benzene-1,2-diol  (intracellular)
   Genes: Thivi_0754 or Thivi_1029

11. R08781, EC 2.1.1.114, 2.1.1.64
   S-adenosyl-L-homocysteine + Ubiquinone ⇌ S-adenosyl-L-methionine + 2-Polyprenyl-3-methyl-5-hydroxy-6-methoxy-1,4-benzoquinone  (intracellular)
   Genes: Thivi_0754 or Thivi_1029

12. R08775, EC 1.14.13.-
   H2O + NADP(+) + 2-Polyprenyl-3-methyl-5-hydroxy-6-methoxy-1,4-benzoquinone ⇌ H(+) + dioxygen + NADPH + 2-Polyprenyl-3-methyl-6-methoxy-1,4-benzoquinone  (intracellular)
   Genes: Thivi_3596

13. R08774, EC 2.1.1.201
   S-adenosyl-L-homocysteine + 2-Polyprenyl-3-methyl-6-methoxy-1,4-benzoquinone ⇌ S-adenosyl-L-methionine + 2-Polyprenyl-6-methoxy-1,4-benzoquinone  (intracellular)
   Genes: Thivi_1732 or Thivi_2246

14. R08773, EC 1.14.13.-
   H2O + 2-Polyprenyl-6-methoxy-1,4-benzoquinone ⇌ dioxygen + 2-Polyprenyl-6-methoxyphenol  (intracellular)
   Genes: Thivi_3384

15. R04984, EC 1.14.13.-
   H(+) + H2O + NADP(+) + 2-Hexaprenyl-3-methyl-5-hydroxy-6-methoxy-1,4-benzoquinone ⇌ H(+) + dioxygen + NADPH + 2-Hexaprenyl-3-methyl-6-methoxy-1,4-benzoquinone  (intracellular)
   Genes: Thivi_3596

16. R04989, EC 1.14.13.-
   2-methoxy-6-(all-trans-octaprenyl)phenol + dioxygen + NADPH ⇌ 6-methoxy-2-octaprenyl-1,4-benzoquinone + H2O + NADP(+)  (intracellular)
   Genes: Thivi_3384

17. methyltransferase, EC 2.1.1.163, 2.1.1.201
   H(+) + S-adenosyl-L-homocysteine + 2-Octaprenyl-3-methyl-6-methoxy-1,4-benzoquinone ⇌ S-adenosyl-L-methionine + 6-methoxy-2-octaprenyl-1,4-benzoquinone  (intracellular)
   Genes: Thivi_1732 or Thivi_2246

18. R05614, EC 2.1.1.64
   H(+) + S-adenosyl-L-homocysteine + Ubiquinone-8 ⇌ S-adenosyl-L-methionine + 5-hydroxy-6-methoxy-3-methyl-2-octaprenyl-1,4-benzoquinone  (intracellular)
   Genes: Thivi_0754 or Thivi_1029

19. R06859, EC 2.1.1.163
   H(+) + Phylloquinone + S-adenosyl-L-homocysteine ⇌ S-adenosyl-L-methionine + demethylphylloquinone  (intracellular)
   Genes: Thivi_1732 or Thivi_2246

20. R06858, EC 2.5.1.-
   1,4-dihydroxy-2-naphthoate + Phytyl diphosphate ⇌ diphosphate(3-) + CO(2) + demethylphylloquinone  (intracellular)
   Genes: Thivi_2436

21. O-Succinylbenzoate:CoA ligase (AMP-forming), EC 6.2.1.26
   diphosphate(3-) + AMP + 4-(2'-carboxyphenyl)-4-oxobutyryl-CoA ⇌ CoA + 2-succinatobenzoate + ATP  (intracellular)
   Genes: Thivi_2398

22. Polyisopentenylpyrolinate:4-hydroxybenzoate nonaprenyltransferase, EC 2.5.1.-, 2.5.1.39
   H(+) + diphosphate(3-) + 4-Hydroxy-3-polyprenylbenzoate ⇌ 4-hydroxybenzoate + all-trans-Polyprenyl diphosphate  (intracellular)
   Genes: Thivi_4155

23. all-trans-octaprenyl-diphosphate:4-hydroxybenzoate 3-octaprenyltransferase, EC 2.5.1.-, 2.5.1.39
   4-hydroxybenzoate + all-trans-Octaprenyl diphosphate ⇌ diphosphate(3-) + 4-hydroxy-3-octaprenylbenzoate  (intracellular)
   Genes: Thivi_4155

24. 4-(2-carboxyphenyl)-4-oxobutanoyl-CoA dehydratase (cyclizing), EC 4.1.3.36
   H2O + 1,4-dihydroxy-2-naphthoyl-CoA(4-) ⇌ H(+) + 4-(2'-carboxyphenyl)-4-oxobutyryl-CoA  (intracellular)
   Genes: Thivi_2437

25. chorismate hydroxymutase, EC 5.4.4.2, 5.4.99.6
   chorismate(2-) ⇌ isochorismate(2-)  (intracellular)
   Genes: Thivi_3156

26. 1,4-dihydroxy-2-naphthoyl-CoA hydrolase, EC 3.1.2.28
   H2O + 1,4-dihydroxy-2-naphthoyl-CoA(4-) ⇌ H(+) + CoA + 1,4-dihydroxy-2-naphthoate  (intracellular)
   Genes: Thivi_1876

27. L-tyrosine:2-oxoglutarate aminotransferase, EC 2.6.1.1, 2.6.1.5, 2.6.1.57, 2.6.1.9
   2-oxoglutarate + L-tyrosine zwitterion ⇌ 3-(4-hydroxyphenyl)pyruvate + L-glutamate  (intracellular)
   Genes: Thivi_2619 or Thivi_2124 or Thivi_3225